One subsystem of Path2Models BMID000000140762, a genome-scale metabolic model of Chlorobium phaeobacteroides (strain DSM 266): 1 reaction and 1 gene.
The model assigns no subsystems; reactions are grouped by the KEGG pathway of their KEGG reaction, so a group may be only a fragment of its pathway. Arrows are two-way because the pipeline did not curate directions.

- H2O + 3-phenylphenol + NADP(+) ⇌ H(+) + dioxygen + NADPH + toluene in the intracellular. Toluene,NADPH:oxogen oxidoreductase (3-hydroxylating) (EC 1.14.13.-), encoded by Cpha266_0856.

Subsystem: Toluene degradation